One subsystem of iMiceBrain_APOE_annotated_FINAL (BaloniLab/iMiceBrain), a genome-scale metabolic model of Mus musculus: 54 reactions and 29 genes.

1. HMR 1321
   Water + Prostaglandin-A2 ⇌ Prostaglandin E2  (cytoplasm)
   Genes: Rpp14 or Scarf2

2. Carbonyl reductase [NADPH] 1, EC 1.1.1.189
   Proton + Nicotinamide Adenine Dinucleotide Phosphate - Reduced + Prostaglandin E2 → Nicotinamide Adenine Dinucleotide Phosphate + Prostaglandin F2Alpha  (cytoplasm)
   Genes: Cbr1

3. HMR 1325
   Nicotinamide Adenine Dinucleotide + Prostaglandin F2Alpha → Proton + Nicotinamide Adenine Dinucleotide - Reduced + Prostaglandin H2  (cytoplasm)
   Genes: Akr1c18

4. Prostaglandin E synthase, EC 5.3.99.3
   Prostaglandin H2 → Prostaglandin E2  (cytoplasm)
   Genes: Ptges3 or Ptges2 or Ptges

5. Prostaglandin-H2 D-isomerase [Precursor], EC 5.3.99.2
   Prostaglandin H2 ⇌ Prostaglandin D2  (cytoplasm)
   Genes: Ptgds or Hpgds

6. (5Z, 13E)- (15S)-9Alpha, 11Alpha, 15-Trihydroxyprosta-5, 13-Dienoate:NADP+ 11-Oxidoreductase
   Proton + Nicotinamide Adenine Dinucleotide Phosphate - Reduced + Prostaglandin D2 ⇌ Nicotinamide Adenine Dinucleotide Phosphate + Prostaglandin F2Alpha  (cytoplasm)
   Genes: Akr1c18

7. Prostaglandin-F Synthase
   Nicotinamide Adenine Dinucleotide Phosphate + Prostaglandin F2Alpha ⇌ Proton + Nicotinamide Adenine Dinucleotide Phosphate - Reduced + Prostaglandin H2  (cytoplasm)

8. Prostaglandin G/H synthase
   Proton + Nicotinamide Adenine Dinucleotide Phosphate - Reduced + 2 Oxygen + Arachidonate → Water + Nicotinamide Adenine Dinucleotide Phosphate + Prostaglandin H2  (endoplasmic Reticulum)
   Genes: Ptgs2 or Ptgs1

9. Prostaglandin E synthase, EC 5.3.99.3
   Prostaglandin H2 ⇌ Prostaglandin E2  (endoplasmic Reticulum)
   Genes: Ptges2 or Ptges

10. Prostaglandin-H2 D-isomerase [Precursor], EC 5.3.99.2
   Prostaglandin H2 ⇌ Prostaglandin D2  (endoplasmic Reticulum)
   Genes: Ptgds or Hpgds

11. Prostaglandin-Endoperoxide Synthase
   2 Oxygen + Arachidonate → Prostaglandin-G2  (endoplasmic Reticulum)
   Genes: Ptgs2 or Ptgs1

12. Prostaglandin-Endoperoxide Synthase
   2 Proton + Prostaglandin-G2 → Water + Prostaglandin H2  (endoplasmic Reticulum)
   Genes: Ptgs2 or Ptgs1

13. Prostaglandin G/H synthase
   Proton + 2 Oxygen + Nicotinamide Adenine Dinucleotide Phosphate - Reduced + Arachidonate → Water + Nicotinamide Adenine Dinucleotide Phosphate + Prostaglandin H2  (cytoplasm)
   Genes: Ptgs2 or Ptgs1

14. Carbonyl Reductase (NADPH)
   Proton + Nicotinamide Adenine Dinucleotide Phosphate - Reduced + W-Carboxy Leukotriene B4 ⇌ Nicotinamide Adenine Dinucleotide Phosphate + 20-COOH-10,11-Dihydro-Leukotriene B4  (peroxisome)
   Genes: Dhrs4

15. Aldehyde Dehydrogenase (NAD+)
   Water + Nicotinamide Adenine Dinucleotide + 20-Oxo-Leukotriene B4 ⇌ 2 Proton + Nicotinamide Adenine Dinucleotide - Reduced + W-Carboxy Leukotriene B4  (cytoplasm)
   Genes: Aldh9a1 or Aldh3a1

16. Carbonyl Reductase (NADPH)
   Proton + Nicotinamide Adenine Dinucleotide Phosphate - Reduced + W-Carboxy Leukotriene B4 ⇌ Nicotinamide Adenine Dinucleotide Phosphate + 20-COOH-10,11-Dihydro-Leukotriene B4  (cytoplasm)
   Genes: Cbr3 or Cbr1

17. RE3437
   10,11-Dihydro-20-Trihydroxy-Leukotriene B4 ⇌ Proton + Water + 20-COOH-10,11-Dihydro-Leukotriene B4  (cytoplasm)

18. Prostaglandin-E Synthase
   Prostaglandin H3 ⇌ Prostaglandin-E3  (cytoplasm)

19. Prostaglandin-E Synthase
   Prostaglandin H1 ⇌ Prostaglandin E1  (cytoplasm)

20. Alcohol Dehydrogenase
   Nicotinamide Adenine Dinucleotide + W-Hydroxyl Leukotriene B4 ⇌ Proton + Nicotinamide Adenine Dinucleotide - Reduced + 20-Oxo-Leukotriene B4  (mitochondrion)
   Genes: Adhfe1

21. Aldehyde Dehydrogenase (NAD+)
   Nicotinamide Adenine Dinucleotide + Water + 20-Oxo-Leukotriene B4 ⇌ 2 Proton + Nicotinamide Adenine Dinucleotide - Reduced + W-Carboxy Leukotriene B4  (mitochondrion)
   Genes: Aldh2 or Aldh1b1 or Aldh7a1

22. Carbonyl Reductase (NADPH)
   Proton + Nicotinamide Adenine Dinucleotide Phosphate - Reduced + W-Carboxy Leukotriene B4 ⇌ Nicotinamide Adenine Dinucleotide Phosphate + 20-COOH-10,11-Dihydro-Leukotriene B4  (mitochondrion)
   Genes: Dhrs4

23. Carbonyl Reductase (NADPH)
   Nicotinamide Adenine Dinucleotide + Leukotriene B4 ⇌ Proton + Nicotinamide Adenine Dinucleotide - Reduced + 12-Oxo-Leukotriene B4  (mitochondrion)
   Genes: Dhrs4

24. RE3430
   Proton + Nicotinamide Adenine Dinucleotide - Reduced + 12-Oxo-Leukotriene B4 ⇌ Nicotinamide Adenine Dinucleotide + 10,11-Dihydro-12-Oxo-Ltb4  (mitochondrion)

25. Carbonyl Reductase (NADPH)
   Proton + Nicotinamide Adenine Dinucleotide Phosphate - Reduced + 10,11-Dihydro-12-Oxo-Ltb4 ⇌ Nicotinamide Adenine Dinucleotide Phosphate + 10,11-Dihydro-12-Epi-Leukotriene B4  (mitochondrion)
   Genes: Dhrs4

26. Prostaglandin-Endoperoxide Synthase
   2 Oxygen + Dihomo-Gamma-Linolenate → Prostaglandin G1  (cytoplasm)
   Genes: Ptgs2 or Ptgs1

27. Arachidonate 12-lipoxygenase
   Oxygen + Arachidonate → 12-Hydroperoxyeicosa-5,8,10,14-tetraenoate  (cytoplasm)
   Genes: Alox12

28. Arachidonate 5-lipoxygenase, EC 1.13.11.34
   Oxygen + Arachidonate → 5(S)-Hydroperoxyeicosatetraenoic Acid  (cytoplasm)
   Genes: Alox5

29. Arachidonate 5-lipoxygenase, EC 1.13.11.34
   5(S)-Hydroperoxyeicosatetraenoic Acid → Water + Leukotriene A4  (cytoplasm)
   Genes: Alox5

30. Leukotriene A-4 hydrolase, EC 3.3.2.6
   Water + Leukotriene A4 → Leukotriene B4  (cytoplasm)
   Genes: Lta4h

31. Carbonyl Reductase (NADPH)
   Nicotinamide Adenine Dinucleotide + Leukotriene B4 ⇌ Proton + Nicotinamide Adenine Dinucleotide - Reduced + 12-Oxo-Leukotriene B4  (cytoplasm)
   Genes: Cbr3 or Cbr1

32. RE3430C
   Proton + Nicotinamide Adenine Dinucleotide - Reduced + 12-Oxo-Leukotriene B4 ⇌ Nicotinamide Adenine Dinucleotide + 10,11-Dihydro-12-Oxo-Ltb4  (cytoplasm)
   Genes: Cbr1

33. Carbonyl Reductase (NADPH)
   Proton + Nicotinamide Adenine Dinucleotide Phosphate - Reduced + 10,11-Dihydro-12-Oxo-Ltb4 ⇌ Nicotinamide Adenine Dinucleotide Phosphate + 10,11-Dihydro-Leukotriene B4  (cytoplasm)
   Genes: Cbr3 or Cbr1

34. RE3431
   10,11-Dihydro-Leukotriene B4 ⇌ 10,11-Dihydro-12-Epi-Leukotriene B4  (cytoplasm)

35. Leukotriene-B4 20-Monooxygenase
   Proton + Oxygen + Nicotinamide Adenine Dinucleotide Phosphate - Reduced + 10,11-Dihydro-12-Epi-Leukotriene B4 → Water + Nicotinamide Adenine Dinucleotide Phosphate + 20-Oh-10,11-Dihydro-Leukotriene B4  (cytoplasm)

36. Leukotriene-B4 20-Monooxygenase
   Proton + Oxygen + Nicotinamide Adenine Dinucleotide Phosphate - Reduced + 20-Oh-10,11-Dihydro-Leukotriene B4 → Water + Nicotinamide Adenine Dinucleotide Phosphate + 10,11-Dihydro-20-Dihydroxy-Leukotriene B4  (cytoplasm)

37. Leukotriene-B4 20-Monooxygenase
   Proton + Oxygen + Nicotinamide Adenine Dinucleotide Phosphate - Reduced + 10,11-Dihydro-20-Dihydroxy-Leukotriene B4 → Water + Nicotinamide Adenine Dinucleotide Phosphate + 10,11-Dihydro-20-Trihydroxy-Leukotriene B4  (cytoplasm)

38. Arachidonate 15-Lipoxygenase
   Oxygen + Dihomo-Gamma-Linolenate → 15-Hydroperoxyeicosa-8Z,11Z,13E-Trienoate  (cytoplasm)
   Genes: Alox15 or Alox8

39. RE3570
   2 Proton + 15-Hydroperoxyeicosa-8Z,11Z,13E-Trienoate ⇌ Water + 15-Hydroxy-(8Z,11Z,13E)-Eicosatrienoate  (cytoplasm)

40. Carbonyl Reductase (NADPH)
   Nicotinamide Adenine Dinucleotide + Leukotriene B4 ⇌ Proton + Nicotinamide Adenine Dinucleotide - Reduced + 12-Oxo-Leukotriene B4  (peroxisome)
   Genes: Dhrs4

41. RE3430
   Proton + Nicotinamide Adenine Dinucleotide - Reduced + 12-Oxo-Leukotriene B4 ⇌ Nicotinamide Adenine Dinucleotide + 10,11-Dihydro-12-Oxo-Ltb4  (peroxisome)

42. Carbonyl Reductase (NADPH)
   Proton + Nicotinamide Adenine Dinucleotide Phosphate - Reduced + 10,11-Dihydro-12-Oxo-Ltb4 ⇌ Nicotinamide Adenine Dinucleotide Phosphate + 10,11-Dihydro-12-Epi-Leukotriene B4  (peroxisome)
   Genes: Dhrs4

43. Leukotriene D4 dipeptidase, EC 3.4.14.6
   Water + Leukotriene D4 ⇌ Glycine + Leukotriene E4  (cytoplasm)

44. Leukotriene C4 carboxypeptidase
   Water + Leukotriene C4 ⇌ Glycine + Leukotriene F4  (cytoplasm)

45. Gamma-glutamyltransferase, EC 2.3.2.-
   L-Glutamate + Leukotriene E4 ⇌ Water + Leukotriene F4  (cytoplasm)

46. Cytochrome p450 4F12/4F2
   Proton + Nicotinamide Adenine Dinucleotide Phosphate - Reduced + Oxygen + Leukotriene B4 → Water + Nicotinamide Adenine Dinucleotide Phosphate + W-Hydroxyl Leukotriene B4  (endoplasmic Reticulum)
   Genes: Cyp4f13 or Cyp4f18 or Cyp4f14

47. Alcohol Dehydrogenase
   Nicotinamide Adenine Dinucleotide + W-Hydroxyl Leukotriene B4 ⇌ Proton + Nicotinamide Adenine Dinucleotide - Reduced + 20-Oxo-Leukotriene B4  (endoplasmic Reticulum)

48. Aldehyde Dehydrogenase (NAD+)
   Water + Nicotinamide Adenine Dinucleotide + 20-Oxo-Leukotriene B4 ⇌ 2 Proton + Nicotinamide Adenine Dinucleotide - Reduced + W-Carboxy Leukotriene B4  (endoplasmic Reticulum)
   Genes: Aldh3a2 or Aldh3a1

49. RE3016
   Proton + Water + W-Carboxy Leukotriene B4 ⇌ 20-Trihydroxy-Leukotriene-B4  (endoplasmic Reticulum)

50. RE3017
   Water + 20-Oxo-Leukotriene B4 ⇌ 20-Dihydroxyleukotriene B4  (endoplasmic Reticulum)

51. Leukotriene-B4 20-Monooxygenase
   Proton + Nicotinamide Adenine Dinucleotide Phosphate - Reduced + Oxygen + 20-Dihydroxyleukotriene B4 → Water + Nicotinamide Adenine Dinucleotide Phosphate + 20-Trihydroxy-Leukotriene-B4  (endoplasmic Reticulum)
   Genes: Cyp4f18 or Cyp4f13 or Cyp4f39

52. Leukotriene-B4 20-Monooxygenase
   Proton + Nicotinamide Adenine Dinucleotide Phosphate - Reduced + Oxygen + W-Hydroxyl Leukotriene B4 → Water + Nicotinamide Adenine Dinucleotide Phosphate + 20-Dihydroxyleukotriene B4  (endoplasmic Reticulum)
   Genes: Cyp4f18 or Cyp4f13 or Cyp4f39

53. Cytochrome p450 leukotriene B4
   Nicotinamide Adenine Dinucleotide Phosphate - Reduced + 1.5 Oxygen + W-Hydroxyl Leukotriene B4 → 2 Water + Nicotinamide Adenine Dinucleotide Phosphate + W-Carboxy Leukotriene B4  (endoplasmic Reticulum)

54. RE2078
   Prostaglandin E2 ⇌ Water + Prostaglandin-A2  (mitochondrion)

Genes: Ptges3, Ptges2, Ptges, Ptgds, Hpgds, Aldh2, Aldh1b1, Aldh7a1, Aldh3a2, Aldh3a1, Cyp4f18, Cyp4f13, Cyp4f39, Rpp14, Scarf2, Ptgs2, Ptgs1, Cbr1, Cbr3, Dhrs4, Aldh9a1, Adhfe1, Alox12, Akr1c18, Alox5, Alox15, Alox8, Lta4h, Cyp4f14

Subsystem: Eicosanoid metabolism